# Cardiolipin Biosynthesis CL(a-13:0/i-15:0/i-13:0/i-20:0)[rac] (PW534005)

Organism: Mus musculus
Category: Metabolic
Propagated by homology from PW406674

## Description
Cardiolipin (CL) is an important component of the inner mitochondrial membrane where it constitutes about 20% of the total lipid composition. It is essential for the optimal function of numerous enzymes that are involved in mitochondrial energy metabolism (Wikipedia). Cardiolipin biosynthesis occurs mainly in the mitochondria, but there also exists an alternative synthesis route for CDP-diacylglycerol that takes place in the endoplasmic reticulum. This second route may supplement this pathway. All membrane-localized enzymes are coloured dark green in the image. First, dihydroxyacetone phosphate (or glycerone phosphate) from glycolysis is used by the cytosolic enzyme glycerol-3-phosphate dehydrogenase [NAD(+)] to synthesize sn-glycerol 3-phosphate. Second, the mitochondrial outer membrane enzyme glycerol-3-phosphate acyltransferase esterifies an acyl-group to the sn-1 position of sn-glycerol 3-phosphate to form 1-acyl-sn-glycerol 3-phosphate (lysophosphatidic acid or LPA). Third, the enzyme 1-acyl-sn-glycerol-3-phosphate acyltransferase converts LPA into phosphatidic acid (PA or 1,2-diacyl-sn-glycerol 3-phosphate) by esterifying an acyl-group to the sn-2 position of the glycerol backbone. PA is then transferred to the inner mitochondrial membrane to continue cardiolipin synthesis. Fourth, magnesium-dependent phosphatidate cytidylyltransferase catalyzes the conversion of PA into CDP-diacylglycerol. Fifth, CDP-diacylglycerol--glycerol-3-phosphate 3-phosphatidyltransferase synthesizes phosphatidylglycerophosphate (PGP). Sixth, phosphatidylglycerophosphatase and protein-tyrosine phosphatase dephosphorylates PGP to form phosphatidylglycerol (PG). Last, cardiolipin synthase catalyzes the synthesis of cardiolipin by transferring a phosphatidyl group from a second CDP-diacylglycerol to PG. It requires a divalent metal cation cofactor.

## Reactions among these elements
1. Dihydroxyacetone phosphate + NADH => Glycerol 3-phosphate + NAD; catalyst: Glycerol-3-phosphate dehydrogenase [NAD(+)], cytoplasmic (Gpd1)
2. Anteisotridecanoyl-CoA + Glycerol 3-phosphate => Coenzyme A + LysoPA(a-13:0/0:0); catalyst: Glycerol-3-phosphate acyltransferase
3. LysoPA(a-13:0/0:0) + Isopentadecanoyl-CoA => PA(a-13:0/i-15:0) + Coenzyme A; catalyst: 1-Acyl-sn-glycerol-3-phosphate acyltransferase epsilon
4. Cytidine triphosphate + PA(a-13:0/i-15:0) => Pyrophosphate + CDP-DG(a-13:0/i-15:0); catalyst: Phosphatidate cytidylyltransferase 2
5. CDP-DG(a-13:0/i-15:0) + Glycerol 3-phosphate => PGP(a-13:0/i-15:0) + Cytidine monophosphate; catalyst: CDP-diacylglycerol--glycerol-3-phosphate 3-phosphatidyltransferase, mitochondrial

## Proteins
Glycerol-3-phosphate dehydrogenase [NAD(+)], cytoplasmic (Gpd1, P13707); Glycerol-3-phosphate dehydrogenase [NAD(+)], cytoplasmic (Gpd1, Q5DTS5); 1-Acyl-sn-glycerol-3-phosphate acyltransferase epsilon (Agpat5, Q9D1E8); 1-acyl-sn-glycerol-3-phosphate acyltransferase epsilon (Agpat5, Q8CGN6); Phosphatidate cytidylyltransferase 2 (Cds2, Q99L43); Phosphatidate cytidylyltransferase 2 (Cds2, Q6NSU1); CDP-diacylglycerol--glycerol-3-phosphate 3-phosphatidyltransferase, mitochondrial (Pgs1, Q8BHF7); CDP-diacylglycerol--glycerol-3-phosphate 3-phosphatidyltransferase, mitochondrial (Pgs1, Q8R4R7); Phosphatidylglycerophosphatase and protein-tyrosine phosphatase 1 (Ptpmt1, Q66GT5); Phosphatidylglycerophosphatase and protein-tyrosine phosphatase 1 (Ptpmt1, Q9D622); Glycerol-3-phosphate acyltransferase; Cardiolipin synthase

## Genes in the diagram
Gpam, Crls1

## Metabolites
Anteisotridecanoyl-CoA; CDP-DG(a-13:0/i-15:0); CDP-DG(i-13:0/i-20:0); Coenzyme A; Cytidine monophosphate; Cytidine triphosphate; Dihydroxyacetone phosphate; Glycerol 3-phosphate; Hydrogen Ion; Isopentadecanoyl-CoA; LysoPA(a-13:0/0:0); NAD; NADH; PA(a-13:0/i-15:0); PG(16:0/16:0); PGP(a-13:0/i-15:0); Phosphate; Pyrophosphate; Water